D-Arginine and D-ornithine metabolism in Clostridium acetobutylicum DSM 1731
Subsystem of Path2Models BMID000000141349, a genome-scale metabolic model of Clostridium acetobutylicum DSM 1731. It holds 3 reactions and 1 gene.
The model assigns no subsystems; reactions are grouped by the KEGG pathway of their KEGG reaction, so a group may be only a fragment of its pathway. Arrows are two-way because the pipeline did not curate directions.

1. D-Arginine:2-oxoglutarate aminotransferase (MNXR15203_i), EC 2.6.1.21
   D-argininium(1+) + a 2-oxocarboxylate ⇌ 5-guanidino-2-oxopentanoate + a D-amino acid  (intracellular)
   Genes: SMB_RS04195
   KEGG R02924

2. D-Ornithine:2-oxoglutarate aminotransferase (MNXR15056_i), EC 2.6.1.21
   D-ornithinium(1+) + a 2-oxocarboxylate ⇌ 5-amino-2-oxopentanoic acid zwitterion + a D-amino acid  (intracellular)
   Genes: SMB_RS04195
   KEGG R02459

3. D-Ornithine:oxygen oxidoreductase (deaminating) (MNXR1771_i), EC 1.4.3.3
   NH4(+) + 5-amino-2-oxopentanoic acid zwitterion + hydrogen peroxide ⇌ D-ornithinium(1+) + H2O + dioxygen  (intracellular)
   Genes: SMB_RS04195
   KEGG R02457